One subsystem of 2015_02_16_model (marichards/methanococcus), a genome-scale metabolic model of an organism or community that the file does not name: 9 reactions and 4 genes.
The model file names no subsystems; reactions are grouped by the subsystem or pathway that their identifiers have in BiGG, VMH, KEGG or MetaCyc, so a group may be only a fragment of its pathway.

1. 5-amino-6-(5-phosphoribitylamino)uracil:NADP+ 1'-oxidoreductase, EC 1.1.1.193
   NADP + 5-Amino-6-5-phosphoribitylaminouracil ⇌ H + NADPH + 5-Amino-6-5-phosphoribosylaminouracil  (cytosol)
   Genes: mmp1348

2. 3,4-Dihydroxy-2-butanone 4-phosphate synthase, EC 4.1.99.12
   D-Ribulose5-phosphate → H + Formate + 3-4-dihydroxy-2-butanone4-phosphate  (cytosol)
   Genes: mmp0183

3. 6,7-Dimethyl-8-(1-D-ribityl)lumazine:6,7-dimethyl-8-(1-D-ribityl), EC 2.5.1.9
   4-1-D-Ribitylamino-5-aminouracil + 3-4-dihydroxy-2-butanone4-phosphate ⇌ H + 2 H2O + Phosphate + 6-7-Dimethyl-8-1-D-ribityllumazine  (cytosol)
   Genes: mmp0050

4. 6,7-Dimethyl-8-(1-D-ribityl)lumazine:6,7-dimethyl-8-(1-D-ribityl), EC 2.5.1.9
   2 6-7-Dimethyl-8-1-D-ribityllumazine → 4-1-D-Ribitylamino-5-aminouracil + Riboflavin  (cytosol)
   Genes: mmp0180

5. ATP:riboflavin 5'-phosphotransferase, EC 2.7.1.26
   Riboflavin + ATP → ADP + FMN  (cytosol)

6. ATP:FMN adenylyltransferase, EC 2.7.7.2
   ATP + FMN → PPi + FAD  (cytosol)

7. GTP 7,8-8,9-dihydrolase (pyrophosphate-forming), EC 3.5.4.25
   3 H2O + GTP → H + Formate + PPi + 2_5-Diamino-6-5'-phosphoribosylamino-4-pyrimidineone  (cytosol)
   Genes: mmp0183

8. 2,5-Diamino-6-hydroxy-4-(5-phosphoribosylamino)-pyrimidine, EC 3.5.4.26
   H + H2O + 2_5-Diamino-6-5'-phosphoribosylamino-4-pyrimidineone → NH3 + 5-Amino-6-5-phosphoribosylaminouracil  (cytosol)
   Genes: mmp1348

9. pyrimidine phosphatase, EC 3.1.3.-
   H2O + 5-Amino-6-5-phosphoribitylaminouracil → H + Phosphate + 4-1-D-Ribitylamino-5-aminouracil  (cytosol)

Subsystem: Riboflavin metabolism